A KEGG organism pathway
Organism: Geobacillus sp. WCH70 (Prokaryotes > Bacteria > Bacilli > Geobacillus)
The steps and any description are KEGG's general ones. This genome's genes are matched to them by orthology.

Reaction sequence 1:
1) Cob(II)yrinate a,c diamide => Adenosyl cobyrinate a,c diamide. 2 ATP + 2 Cob(II)yrinate a,c diamide + [Reduced NADPH---hemoprotein reductase] <=> 2 Triphosphate + 2 Adenosyl cobyrinate a,c diamide + [Oxidized NADPH---hemoprotein reductase] (R12184, EC 2.5.1.17). Catalysed by cob(I)alamin adenosyltransferase: GWCH70_2203; cob(I)alamin adenosyltransferase: GWCH70_1563.
2) Adenosyl cobyrinate a,c diamide => Adenosyl cobyrinate hexaamide. Adenosyl cobyrinate a,c diamide + 4 L-Glutamine + 4 ATP + 4 H2O <=> Adenosyl cobyrinate hexaamide + 4 L-Glutamate + 4 Orthophosphate + 4 ADP (R05225, EC 6.3.5.10). Catalysed by adenosylcobyric acid synthase: GWCH70_1560.
3) Adenosyl cobyrinate hexaamide => Adenosyl cobinamide. ATP + Adenosyl cobyrinate hexaamide + (R)-1-Aminopropan-2-ol <=> ADP + Orthophosphate + Adenosyl cobinamide (R07302, EC 6.3.1.10). Catalysed by adenosylcobinamide-phosphate synthase: GWCH70_2209.
4) Adenosyl cobinamide => Adenosyl cobinamide phosphate. Adenosyl cobinamide + ATP <=> Adenosyl cobinamide phosphate + ADP (R05221, EC 2.7.1.156). Catalysed by adenosylcobinamide kinase / adenosylcobinamide-phosphate guanylyltransferase: GWCH70_2207, GWCH70_2204. Alternatively: Adenosyl cobinamide + GTP <=> Adenosyl cobinamide phosphate + GDP (R06558, EC 2.7.1.156). Catalysed by adenosylcobinamide kinase / adenosylcobinamide-phosphate guanylyltransferase: GWCH70_2207, GWCH70_2204.
- Alternative to steps 3-4: Adenosyl cobyrinate hexaamide => Adenosyl cobinamide phosphate. Adenosyl cobyrinate hexaamide + D-1-Aminopropan-2-ol O-phosphate + ATP <=> Adenosyl cobinamide phosphate + ADP + Orthophosphate (R06529, EC 6.3.1.10). Catalysed by adenosylcobinamide-phosphate synthase: GWCH70_2209.
5) Adenosyl cobinamide phosphate => Adenosine-GDP-cobinamide. Adenosyl cobinamide phosphate + GTP <=> Adenosine-GDP-cobinamide + Diphosphate (R05222, EC 2.7.7.62). Catalysed by adenosylcobinamide kinase / adenosylcobinamide-phosphate guanylyltransferase: GWCH70_2207, GWCH70_2204.
6) New starting compound: Dimethylbenzimidazole => N1-(5-Phospho-alpha-D-ribosyl)-5,6-dimethylbenzimidazole. Nicotinate D-ribonucleotide + Dimethylbenzimidazole <=> Nicotinate + N1-(5-Phospho-alpha-D-ribosyl)-5,6-dimethylbenzimidazole + H+ (R04148, EC 2.4.2.21). Catalysed by nicotinate-nucleotide--dimethylbenzimidazole phosphoribosyltransferase: GWCH70_1561.
7) N1-(5-Phospho-alpha-D-ribosyl)-5,6-dimethylbenzimidazole => alpha-Ribazole. N1-(5-Phospho-alpha-D-ribosyl)-5,6-dimethylbenzimidazole + H2O <=> alpha-Ribazole + Orthophosphate (R04594, EC 3.1.3.73). Catalysed by alpha-ribazole phosphatase: GWCH70_2205.
8) Adenosine-GDP-cobinamide + alpha-Ribazole => Cobamide coenzyme. Cobamide coenzyme + GMP <=> Adenosine-GDP-cobinamide + alpha-Ribazole (R05223, EC 2.7.8.26). Catalysed by adenosylcobinamide-GDP ribazoletransferase: GWCH70_2206.

Reaction sequence 2:
1) L-Glutamyl-tRNA(Glu) => (S)-4-Amino-5-oxopentanoate. L-Glutamyl-tRNA(Glu) + NADPH + H+ <=> (S)-4-Amino-5-oxopentanoate + tRNA(Glu) + NADP+ (R04109, EC 1.2.1.70). Catalysed by glutamyl-tRNA reductase: GWCH70_2582.
2) (S)-4-Amino-5-oxopentanoate => 5-Aminolevulinate. 5-Aminolevulinate <=> (S)-4-Amino-5-oxopentanoate (R02272, EC 5.4.3.8). Catalysed by glutamate-1-semialdehyde 2,1-aminomutase: GWCH70_2577, GWCH70_0485, GWCH70_0291.
3) 5-Aminolevulinate => Porphobilinogen. 2 5-Aminolevulinate <=> Porphobilinogen + 2 H2O (R00036, EC 4.2.1.24). Catalysed by porphobilinogen synthase: GWCH70_2578.
4) Porphobilinogen => Hydroxymethylbilane. 4 Porphobilinogen + H2O <=> Hydroxymethylbilane + 4 Ammonia (R00084, EC 2.5.1.61). Catalysed by hydroxymethylbilane synthase: GWCH70_2580.
5) Hydroxymethylbilane => Uroporphyrinogen III. Hydroxymethylbilane <=> Uroporphyrinogen III + H2O (R03165, EC 4.2.1.75). Catalysed by uroporphyrinogen-III synthase: GWCH70_1526, GWCH70_2579.
6) Uroporphyrinogen III => Coproporphyrinogen III. Uroporphyrinogen III <=> Coproporphyrinogen III + 4 CO2 (R03197, EC 4.1.1.37). Catalysed by uroporphyrinogen decarboxylase: GWCH70_0649.
7) Coproporphyrinogen III => Coproporphyrin III. Coproporphyrinogen III + 3 Oxygen <=> Coproporphyrin III + 3 Hydrogen peroxide (R04178, EC 1.3.3.15). Catalysed by protoporphyrinogen/coproporphyrinogen III oxidase: GWCH70_0651.
8) Coproporphyrin III => Fe-coproporphyrin III. Fe-coproporphyrin III + 2 H+ <=> Coproporphyrin III + Fe2+ (R11329, EC 4.99.1.9). Catalysed by protoporphyrin/coproporphyrin ferrochelatase: GWCH70_0650.
9) Fe-coproporphyrin III => Heme. Fe-coproporphyrin III + 2 Hydrogen peroxide <=> Heme + 2 CO2 + 4 H2O (R11522, EC 1.3.98.5). Catalysed by hydrogen peroxide-dependent heme synthase: GWCH70_3365.

Reaction sequence 3:
1) L-Glutamyl-tRNA(Glu) => (S)-4-Amino-5-oxopentanoate. Reaction R04109 (GWCH70_2582), as in step 1 of reaction sequence 2.
2) (S)-4-Amino-5-oxopentanoate => 5-Aminolevulinate. Reaction R02272 (GWCH70_2577, GWCH70_0485, GWCH70_0291), as in step 2 of reaction sequence 2.
3) 5-Aminolevulinate => Porphobilinogen. Reaction R00036 (GWCH70_2578), as in step 3 of reaction sequence 2.
4) Porphobilinogen => Hydroxymethylbilane. Reaction R00084 (GWCH70_2580), as in step 4 of reaction sequence 2.
5) Hydroxymethylbilane => Uroporphyrinogen III. Reaction R03165 (GWCH70_1526, GWCH70_2579), as in step 5 of reaction sequence 2.
6) Uroporphyrinogen III => Precorrin 2. 2 S-Adenosyl-L-methionine + Uroporphyrinogen III <=> 2 S-Adenosyl-L-homocysteine + Precorrin 2 (R03194, EC 2.1.1.107). Catalysed by uroporphyrin-III C-methyltransferase: GWCH70_0407, GWCH70_1562.
7) Precorrin 2 => Sirohydrochlorin. Precorrin 2 + NAD+ <=> Sirohydrochlorin + NADH + H+ (R03947, EC 1.3.1.76). Catalysed by precorrin-2 dehydrogenase: GWCH70_0400.
8) Sirohydrochlorin => Siroheme. Siroheme + 2 H+ <=> Fe2+ + Sirohydrochlorin (R02864, EC 4.99.1.4). Catalysed by sirohydrochlorin ferrochelatase: GWCH70_0406.

Reaction sequence 4:
1) Uroporphyrinogen III => Precorrin 2. Reaction R03194 (GWCH70_0407, GWCH70_1562), as in step 6 of reaction sequence 3.
2) Precorrin 2 => Sirohydrochlorin. Reaction R03947 (GWCH70_0400), as in step 7 of reaction sequence 3.
3) Sirohydrochlorin => Cobalt-sirohydrochlorin. Sirohydrochlorin + Cobalt ion <=> Cobalt-sirohydrochlorin + 2 H+ (R05807, EC 4.99.1.3). Catalysed by sirohydrochlorin cobaltochelatase: GWCH70_1550.
4) Cobalt-sirohydrochlorin => Cobalt-factor III. Cobalt-sirohydrochlorin + S-Adenosyl-L-methionine <=> Cobalt-factor III + S-Adenosyl-L-homocysteine (R05808, EC 2.1.1.151). Catalysed by precorrin-2/cobalt-factor-2 C20-methyltransferase: GWCH70_1556.
5) Cobalt-factor III => Cobalt-precorrin 4. S-Adenosyl-L-methionine + Cobalt-factor III + Reduced acceptor <=> S-Adenosyl-L-homocysteine + Cobalt-precorrin 4 + Acceptor (R11580, EC 2.1.1.272). Catalysed by cobalt-factor III methyltransferase: GWCH70_1549.
6) Cobalt-precorrin 4 => Cobalt-precorrin 5A. Cobalt-precorrin 4 + S-Adenosyl-L-methionine <=> Cobalt-precorrin 5A + S-Adenosyl-L-homocysteine (R05810, EC 2.1.1.271). Catalysed by precorrin-4/cobalt-precorrin-4 C11-methyltransferase: GWCH70_1557.
7) Cobalt-precorrin 5A => Cobalt-precorrin 5B. Cobalt-precorrin 5A + H2O <=> Cobalt-precorrin 5B + Acetaldehyde (R07772, EC 3.7.1.12). Catalysed by cobalt-precorrin 5A hydrolase: GWCH70_1558.
8) Cobalt-precorrin 5B => Cobalt-precorrin 6. Cobalt-precorrin 5B + S-Adenosyl-L-methionine <=> Cobalt-precorrin 6 + S-Adenosyl-L-homocysteine (R07773, EC 2.1.1.195). Catalysed by cobalt-precorrin-5B (C1)-methyltransferase: GWCH70_1554.
9) Cobalt-precorrin 6 => Cobalt-dihydro-precorrin 6. Cobalt-precorrin 6 + NADH + H+ <=> Cobalt-dihydro-precorrin 6 + NAD+ (R05812, EC 1.3.1.106). Catalysed by precorrin-6A/cobalt-precorrin-6A reductase: GWCH70_1552.
10) Cobalt-dihydro-precorrin 6 => Cobalt-precorrin 7. Cobalt-dihydro-precorrin 6 + S-Adenosyl-L-methionine <=> Cobalt-precorrin 7 + S-Adenosyl-L-homocysteine + CO2 (R07774, EC 2.1.1.196). Catalysed by precorrin-6B C5,15-methyltransferase / cobalt-precorrin-6B C5,C15-methyltransferase: GWCH70_1555.
11) Cobalt-precorrin 7 => Cobalt-precorrin 8. Cobalt-precorrin 7 + S-Adenosyl-L-methionine <=> Cobalt-precorrin 8 + S-Adenosyl-L-homocysteine (R07775, EC 2.1.1.289). Catalysed by precorrin-6B C5,15-methyltransferase / cobalt-precorrin-6B C5,C15-methyltransferase: GWCH70_1555.
12) Cobalt-precorrin 8 <=> Cobyrinate (R05814, EC 5.4.99.60). Catalysed by precorrin-8X/cobalt-precorrin-8 methylmutase: GWCH70_1553.
13) Cobyrinate => Cob(II)yrinate a,c diamide. Cobyrinate + 2 L-Glutamine + 2 ATP + 2 H2O <=> Cob(II)yrinate a,c diamide + 2 L-Glutamate + 2 ADP + 2 Orthophosphate (R05815, EC 6.3.5.11). Catalysed by cobyrinic acid a,c-diamide synthase: GWCH70_1559.

Reaction sequence 5 (genes listed for only part of it):
1) L-Glutamate => L-Glutamyl-tRNA(Glu). Reaction R05578. No gene is listed for this step.
2) L-Glutamyl-tRNA(Glu) => (S)-4-Amino-5-oxopentanoate. Reaction R04109 (GWCH70_2582), as in step 1 of reaction sequence 2.
3) (S)-4-Amino-5-oxopentanoate => 5-Aminolevulinate. Reaction R02272 (GWCH70_2577, GWCH70_0485, GWCH70_0291), as in step 2 of reaction sequence 2.
4) 5-Aminolevulinate => Porphobilinogen. Reaction R00036 (GWCH70_2578), as in step 3 of reaction sequence 2.
5) Porphobilinogen => Hydroxymethylbilane. Reaction R00084 (GWCH70_2580), as in step 4 of reaction sequence 2.
6) Hydroxymethylbilane => Uroporphyrinogen III. Reaction R03165 (GWCH70_1526, GWCH70_2579), as in step 5 of reaction sequence 2.
7) Uroporphyrinogen III => Coproporphyrinogen III. Reaction R03197 (GWCH70_0649), as in step 6 of reaction sequence 2.
8) Coproporphyrinogen III => Protoporphyrinogen IX. Coproporphyrinogen III + 2 S-Adenosyl-L-methionine <=> Protoporphyrinogen IX + 2 CO2 + 2 L-Methionine + 2 5'-Deoxyadenosine (R06895, EC 1.3.98.3). Catalysed by oxygen-independent coproporphyrinogen III oxidase: GWCH70_0631, GWCH70_2440.
9) Protoporphyrinogen IX => Protoporphyrin. Protoporphyrinogen IX + 3 Oxygen <=> Protoporphyrin + 3 Hydrogen peroxide (R03222, EC 1.3.3.4). Catalysed by protoporphyrinogen/coproporphyrinogen III oxidase: GWCH70_0651.
10) Protoporphyrin => Heme. Protoporphyrin + Fe2+ <=> Heme + 2 H+ (R00310, EC 4.98.1.1). Catalysed by protoporphyrin/coproporphyrin ferrochelatase: GWCH70_0650.

Reaction sequence 6 (genes listed for only part of it):
1) Uroporphyrinogen III => Precorrin 2. Reaction R03194 (GWCH70_0407, GWCH70_1562), as in step 6 of reaction sequence 3.
2) Precorrin 2 => Precorrin 3A. S-Adenosyl-L-methionine + Precorrin 2 <=> S-Adenosyl-L-homocysteine + Precorrin 3A + H+ (R03948, EC 2.1.1.130). Catalysed by precorrin-2/cobalt-factor-2 C20-methyltransferase: GWCH70_1556.
3) Precorrin 3A => Precorrin 3B. Reaction R05217. No gene is listed for this step.
4) Precorrin 3B => Precorrin 4. Reaction R05180. No gene is listed for this step.
5) Precorrin 4 => Precorrin 5. S-Adenosyl-L-methionine + Precorrin 4 <=> S-Adenosyl-L-homocysteine + Precorrin 5 (R05181, EC 2.1.1.133). Catalysed by precorrin-4/cobalt-precorrin-4 C11-methyltransferase: GWCH70_1557.
6) Precorrin 5 => Precorrin 6X. Reaction R05219. No gene is listed for this step.
7) Precorrin 6X => Precorrin 6Y. Precorrin 6Y + NADP+ <=> Precorrin 6X + NADPH + H+ (R05150, EC 1.3.1.54). Catalysed by precorrin-6A/cobalt-precorrin-6A reductase: GWCH70_1552.
8) Precorrin 6Y => Precorrin 8X. 2 S-Adenosyl-L-methionine + Precorrin 6Y <=> 2 S-Adenosyl-L-homocysteine + Precorrin 8X + CO2 (R05149, EC 2.1.1.132). Catalysed by precorrin-6B C5,15-methyltransferase / cobalt-precorrin-6B C5,C15-methyltransferase: GWCH70_1555.
9) Precorrin 8X <=> Hydrogenobyrinate (R05177, EC 5.4.99.61). Catalysed by precorrin-8X/cobalt-precorrin-8 methylmutase: GWCH70_1553.
10) Hydrogenobyrinate => Hydrogenobyrinate a,c diamide. Hydrogenobyrinate + 2 L-Glutamine + 2 ATP + 2 H2O <=> Hydrogenobyrinate a,c diamide + 2 Orthophosphate + 2 L-Glutamate + 2 ADP (R05224, EC 6.3.5.9). Catalysed by cobyrinic acid a,c-diamide synthase: GWCH70_1559.
11) Hydrogenobyrinate a,c diamide => Cob(II)yrinate a,c diamide. Reaction R05227. No gene is listed for this step.

Further reactions:
- Cob(I)yrinate a,c diamide => Adenosyl cobyrinate a,c diamide. Cob(I)yrinate a,c diamide + ATP <=> Adenosyl cobyrinate a,c diamide + Triphosphate (R05220, EC 2.5.1.17). Catalysed by cob(I)alamin adenosyltransferase: GWCH70_2203; cob(I)alamin adenosyltransferase: GWCH70_1563.
- Uroporphyrinogen I => Coproporphyrinogen I. Uroporphyrinogen I <=> Coproporphyrinogen I + 4 CO2 (R04972, EC 4.1.1.37). Catalysed by uroporphyrinogen decarboxylase: GWCH70_0649.
- Heme => Heme O. Heme + H2O + trans,trans-Farnesyl diphosphate <=> Heme O + Diphosphate (R07411, EC 2.5.1.141). Catalysed by heme o synthase: GWCH70_0982.
- Heme O => Heme A. Heme O + H2O + 2 Acceptor <=> Heme A + 2 Reduced acceptor (R07412, EC 1.17.99.9). Catalysed by heme a synthase: GWCH70_0981.
- Cob(I)alamin => Cobamide coenzyme. ATP + Cob(I)alamin <=> Triphosphate + Cobamide coenzyme (R01492, EC 2.5.1.17). Catalysed by cob(I)alamin adenosyltransferase: GWCH70_2203; cob(I)alamin adenosyltransferase: GWCH70_1563.
- L-Threonine O-3-phosphate => D-1-Aminopropan-2-ol O-phosphate. L-Threonine O-3-phosphate <=> D-1-Aminopropan-2-ol O-phosphate + CO2 (R06530, EC 4.1.1.81). Catalysed by threonine-phosphate decarboxylase: GWCH70_2208.
- Cobinamide => Adenosyl cobinamide. ATP + Cobinamide <=> Triphosphate + Adenosyl cobinamide (R07268, EC 2.5.1.17). Catalysed by cob(I)alamin adenosyltransferase: GWCH70_2203; cob(I)alamin adenosyltransferase: GWCH70_1563.

Compounds on the reference map, across all species:
L-Glutamate; Heme; Glycine; L-Threonine; Cobamide coenzyme; 5-Aminolevulinate; Bilirubin; Biliverdin; Cytochrome c; Cob(II)alamin; Siroheme; Cob(I)alamin; Porphobilinogen; Aquacob(III)alamin; Hydroxymethylbilane; Uroporphyrinogen III; Protoporphyrinogen IX; Hemoglobin; Chlorophyllide; Protoporphyrin; Precorrin 2; Uroporphyrin III; 4,5-Dioxopentanoate; Cyanocobalamin; Protochlorophyllide; L-Glutamyl-tRNA(Glu); Transferrin[Fe(II)]2; Dimethylbenzimidazole; Transferrin[Fe(III)]2; (R)-1-Aminopropan-2-ol; Coproporphyrinogen III; Aminoimidazole ribotide; Magnesium protoporphyrin; (S)-4-Amino-5-oxopentanoate; D-1-Aminopropan-2-ol O-phosphate; Magnesium protoporphyrin monomethyl ester; N1-(5-Phospho-alpha-D-ribosyl)-5,6-dimethylbenzimidazole; Chlorophyll a; Chlorophyll b; Uroporphyrinogen I; Uroporphyrin I; Coproporphyrinogen I; Coproporphyrin I; Coproporphyrin III; Precorrin 3A; Cobyrinate; Cobinamide; alpha-Ribazole; Coenzyme F430; Sirohydrochlorin; Apoferritin; Apotransferrin; Oxyhemoglobin; Myoglobin; Cytochrome a; Catalase; Peroxidase; (3Z)-Phycocyanobilin; Bilirubin beta-diglucuronide; L-Urobilinogen; I-Urobilinogen; D-Urobilinogen; L-Urobilin; Urobilin; D-Urobilin; Pheophytin a; Bacteriopheophytin; (3Z)-Phycoerythrobilin; (3Z)-Phytochromobilin; Precorrin 6Y; Precorrin 6X; Hydrogenobyrinate; Precorrin 3B; Precorrin 4; Precorrin 8X; Precorrin 5; Hydrogenobyrinate a,c diamide; Cob(II)yrinate a,c diamide; Cob(I)yrinate a,c diamide; Adenosyl cobyrinate a,c diamide; Adenosyl cobyrinate hexaamide; Adenosyl cobinamide; Adenosyl cobinamide phosphate; Adenosine-GDP-cobinamide; Bacteriochlorophyll a; Bacteriochlorophyll b; Cobalt-sirohydrochlorin; Cobalt-precorrin 4; Cobalt-precorrin 6; Cobalt-dihydro-precorrin 6; Cobalt-precorrin 8; 15,16-Dihydrobiliverdin; 13(1)-Hydroxy-magnesium-protoporphyrin IX 13-monomethyl ester; 13(1)-Oxo-magnesium-protoporphyrin IX 13-monomethyl ester; Divinylprotochlorophyllide; Divinyl chlorophyllide a; Divinylchlorophyll a; Zn-Bacteriochlorophyll a; L-Threonine O-3-phosphate; Fe2+; Fe3+; Heme A; Heme O; Cobalt-precorrin 5A; Cobalt-precorrin 5B; Cobalt-precorrin 7; 7(1)-Hydroxychlorophyllide a; Chlorophyllide b; Cobalt-factor III; Pheophorbide a; Red chlorophyll catabolite; Pyropheophorbide a; Primary fluorescent chlorophyll catabolite; 7(1)-Hydroxychlorophyll a; 3-Vinylbacteriochlorophyllide a; 3-Hydroxyethylbacteriochlorophyllide a; 3-Hydroxyethylchlorophyllide a; Bacteriochlorophyllide a; Bacteriochlorophyllide b; 8-Ethyl-12-methyl-3-vinylbacteriochlorophyllide d; Bacteriochlorophyllide d; Bacteriochlorophyllide c; Bacteriochlorophyll d; Bacteriochlorophyll c; Ferritin; 5-Oxo-delta-bilirubin; Geranylgeranyl bacteriochlorophyllide a; Fe-coproporphyrin III; 8,12-Diethyl-3-vinylbacteriochlorophyllide d; 12-Ethyl-8-propyl-3-vinylbacteriochlorophyllide d; 12-Ethyl-8-isobutyl-3-vinylbacteriochlorophyllide d; 8-Ethyl-12-methylbacteriochlorophyllide d; 8,12-Diethylbacteriochlorophyllide d; 12-Ethyl-8-propylbacteriochlorophyllide d; 12-Ethyl-8-isobutylbacteriochlorophyllide d; Geranylgeranyl bacteriochlorophyllide b; Nickel-sirohydrochlorin; Nickel-sirohydrochlorin a,c-diamide; 15,17(3)-Seco-F430-17(3)-acid; Bacteriochlorophyllide e; Biliverdin-IX-delta; Biliverdin-IX-beta; 5-Hydroxybenzimidazole; 12,18-Didecarboxysiroheme; Dihydro-heme d1; Heme d1; 5-Methoxybenzimidazole; 5-Methoxy-6-methylbenzimidazole

The pathway described above: Porphyrin metabolism - Geobacillus sp. WCH70
KEGG pathway gwc00860
Class: Metabolism > Metabolism of cofactors and vitamins

Porphyrins are a group of chemical compounds with the backbone ring structure consisting of four linked pyrrole units. Metal complexes of porphyrins, as well as those of corrinoids with the one-carbon shorter ring structure, play important biological roles. They include iron-containing heme, magnesium-containing chlorophyll, nickel-containing coenzyme F430 and cobalt-containing cobamide (such as vitamin B12 coenzyme) as shown in this map.

Modules complete in this genome:
- Cobalamin biosynthesis, cobyrinate a,c-diamide => cobalamin (M00122)
- Siroheme biosynthesis, glutamyl-tRNA => siroheme (M00846)
- Heme biosynthesis, bacteria, glutamyl-tRNA => coproporphyrin III => heme (M00926)

Related pathways:
- Purine metabolism; Alanine, aspartate and glutamate metabolism; Glycine, serine and threonine metabolism; Riboflavin metabolism
